Pathway: Metabolic pathways - Pseudohongiella spirulinae (part 1 of 7)
KEGG pathway pspi01100
Organism: Pseudohongiella spirulinae (Prokaryotes > Bacteria > other Gammaproteobacteria > Pseudohongiella)
Derived from the reference map by orthology, which does not show that the pathway is active here.
Class: Pathway map

Fatty acid biosynthesis, elongation (module M00083, complete in this genome):
(1) Acetyl-[acyl-carrier protein] + Malonyl-[acyl-carrier protein] <=> Acetoacetyl-[acp]. Acetyl-[acyl-carrier protein] + Malonyl-[acyl-carrier protein] <=> Acetoacetyl-[acp] + CO2 + Acyl-carrier protein (R04355, EC 2.3.1.179, 2.3.1.41). Catalysed by 3-oxoacyl-[acyl-carrier-protein] synthase I: PS2015_515; 3-oxoacyl-[acyl-carrier-protein] synthase II: PS2015_1510.
(2) Acetoacetyl-[acp] <=> (3R)-3-Hydroxybutanoyl-[acyl-carrier protein]. (3R)-3-Hydroxybutanoyl-[acyl-carrier protein] + NADP+ <=> Acetoacetyl-[acp] + NADPH + H+ (R04533, EC 1.1.1.100). Catalysed by 3-oxoacyl-[acyl-carrier protein] reductase: PS2015_1508, PS2015_2891.
(3) (3R)-3-Hydroxybutanoyl-[acyl-carrier protein] <=> But-2-enoyl-[acyl-carrier protein]. (3R)-3-Hydroxybutanoyl-[acyl-carrier protein] <=> But-2-enoyl-[acyl-carrier protein] + H2O (R04428, EC 4.2.1.59). Catalysed by 3-hydroxyacyl-[acyl-carrier protein] dehydratase / trans-2-decenoyl-[acyl-carrier protein] isomerase: PS2015_516; 3-hydroxyacyl-[acyl-carrier-protein] dehydratase: PS2015_1391.
(4) But-2-enoyl-[acyl-carrier protein] <=> Butyryl-[acp]. Butyryl-[acp] + NAD+ <=> But-2-enoyl-[acyl-carrier protein] + NADH + H+ (R04429, EC 1.3.1.9). Catalysed by enoyl-[acyl-carrier protein] reductase / trans-2-enoyl-CoA reductase (NAD+): PS2015_2886.
(5) Butyryl-[acp] + Malonyl-[acyl-carrier protein] <=> 3-Oxohexanoyl-[acp]. Butyryl-[acp] + Malonyl-[acyl-carrier protein] <=> 3-Oxohexanoyl-[acp] + CO2 + Acyl-carrier protein (R04952, EC 2.3.1.179, 2.3.1.41). Catalysed by 3-oxoacyl-[acyl-carrier-protein] synthase I: PS2015_515; 3-oxoacyl-[acyl-carrier-protein] synthase II: PS2015_1510.
(6) 3-Oxohexanoyl-[acp] <=> (3R)-3-Hydroxyhexanoyl-[acyl-carrier protein]. (3R)-3-Hydroxyhexanoyl-[acyl-carrier protein] + NADP+ <=> 3-Oxohexanoyl-[acp] + NADPH + H+ (R04953, EC 1.1.1.100). Catalysed by 3-oxoacyl-[acyl-carrier protein] reductase: PS2015_1508, PS2015_2891.
(7) (3R)-3-Hydroxyhexanoyl-[acyl-carrier protein] <=> trans-Hex-2-enoyl-[acp]. (3R)-3-Hydroxyhexanoyl-[acyl-carrier protein] <=> trans-Hex-2-enoyl-[acp] + H2O (R04954, EC 4.2.1.59). Catalysed by 3-hydroxyacyl-[acyl-carrier protein] dehydratase / trans-2-decenoyl-[acyl-carrier protein] isomerase: PS2015_516; 3-hydroxyacyl-[acyl-carrier-protein] dehydratase: PS2015_1391.
(8) trans-Hex-2-enoyl-[acp] <=> Hexanoyl-[acp]. Hexanoyl-[acp] + NAD+ <=> trans-Hex-2-enoyl-[acp] + NADH + H+ (R04955, EC 1.3.1.9). Catalysed by enoyl-[acyl-carrier protein] reductase / trans-2-enoyl-CoA reductase (NAD+): PS2015_2886.
(9) Hexanoyl-[acp] + Malonyl-[acyl-carrier protein] <=> 3-Oxooctanoyl-[acp]. Hexanoyl-[acp] + Malonyl-[acyl-carrier protein] <=> 3-Oxooctanoyl-[acp] + CO2 + Acyl-carrier protein (R04957, EC 2.3.1.179, 2.3.1.41). Catalysed by 3-oxoacyl-[acyl-carrier-protein] synthase I: PS2015_515; 3-oxoacyl-[acyl-carrier-protein] synthase II: PS2015_1510.
(10) 3-Oxooctanoyl-[acp] <=> (3R)-3-Hydroxyoctanoyl-[acyl-carrier protein]. (3R)-3-Hydroxyoctanoyl-[acyl-carrier protein] + NADP+ <=> 3-Oxooctanoyl-[acp] + NADPH + H+ (R04536, EC 1.1.1.100). Catalysed by 3-oxoacyl-[acyl-carrier protein] reductase: PS2015_1508, PS2015_2891.
(11) (3R)-3-Hydroxyoctanoyl-[acyl-carrier protein] <=> trans-Oct-2-enoyl-[acp]. (3R)-3-Hydroxyoctanoyl-[acyl-carrier protein] <=> trans-Oct-2-enoyl-[acp] + H2O (R04537, EC 4.2.1.59). Catalysed by 3-hydroxyacyl-[acyl-carrier protein] dehydratase / trans-2-decenoyl-[acyl-carrier protein] isomerase: PS2015_516; 3-hydroxyacyl-[acyl-carrier-protein] dehydratase: PS2015_1391.
(12) trans-Oct-2-enoyl-[acp] <=> Octanoyl-[acp]. Octanoyl-[acp] + NAD+ <=> trans-Oct-2-enoyl-[acp] + NADH + H+ (R04958, EC 1.3.1.9). Catalysed by enoyl-[acyl-carrier protein] reductase / trans-2-enoyl-CoA reductase (NAD+): PS2015_2886.
(13) Octanoyl-[acp] + Malonyl-[acyl-carrier protein] <=> 3-Oxodecanoyl-[acp]. Octanoyl-[acp] + Malonyl-[acyl-carrier protein] <=> 3-Oxodecanoyl-[acp] + CO2 + Acyl-carrier protein (R04960, EC 2.3.1.179, 2.3.1.41). Catalysed by 3-oxoacyl-[acyl-carrier-protein] synthase I: PS2015_515; 3-oxoacyl-[acyl-carrier-protein] synthase II: PS2015_1510.
(14) 3-Oxodecanoyl-[acp] <=> (3R)-3-Hydroxydecanoyl-[acyl-carrier protein]. (3R)-3-Hydroxydecanoyl-[acyl-carrier protein] + NADP+ <=> 3-Oxodecanoyl-[acp] + NADPH (R04534, EC 1.1.1.100). Catalysed by 3-oxoacyl-[acyl-carrier protein] reductase: PS2015_1508, PS2015_2891.
(15) (3R)-3-Hydroxydecanoyl-[acyl-carrier protein] <=> trans-Dec-2-enoyl-[acp]. (3R)-3-Hydroxydecanoyl-[acyl-carrier protein] <=> trans-Dec-2-enoyl-[acp] + H2O (R04535, EC 4.2.1.59). Catalysed by 3-hydroxyacyl-[acyl-carrier protein] dehydratase / trans-2-decenoyl-[acyl-carrier protein] isomerase: PS2015_516; 3-hydroxyacyl-[acyl-carrier-protein] dehydratase: PS2015_1391.
(16) trans-Dec-2-enoyl-[acp] <=> Decanoyl-[acp]. Decanoyl-[acp] + NAD+ <=> trans-Dec-2-enoyl-[acp] + NADH + H+ (R04961, EC 1.3.1.9). Catalysed by enoyl-[acyl-carrier protein] reductase / trans-2-enoyl-CoA reductase (NAD+): PS2015_2886.
(17) Decanoyl-[acp] + Malonyl-[acyl-carrier protein] <=> 3-Oxododecanoyl-[acp]. Decanoyl-[acp] + Malonyl-[acyl-carrier protein] <=> 3-Oxododecanoyl-[acp] + CO2 + Acyl-carrier protein (R04963, EC 2.3.1.179, 2.3.1.41). Catalysed by 3-oxoacyl-[acyl-carrier-protein] synthase I: PS2015_515; 3-oxoacyl-[acyl-carrier-protein] synthase II: PS2015_1510.
(18) 3-Oxododecanoyl-[acp] <=> (3R)-3-Hydroxydodecanoyl-[acyl-carrier protein]. (3R)-3-Hydroxydodecanoyl-[acyl-carrier protein] + NADP+ <=> 3-Oxododecanoyl-[acp] + NADPH + H+ (R04964, EC 1.1.1.100). Catalysed by 3-oxoacyl-[acyl-carrier protein] reductase: PS2015_1508, PS2015_2891.
(19) (3R)-3-Hydroxydodecanoyl-[acyl-carrier protein] <=> trans-Dodec-2-enoyl-[acp]. (3R)-3-Hydroxydodecanoyl-[acyl-carrier protein] <=> trans-Dodec-2-enoyl-[acp] + H2O (R04965, EC 4.2.1.59). Catalysed by 3-hydroxyacyl-[acyl-carrier protein] dehydratase / trans-2-decenoyl-[acyl-carrier protein] isomerase: PS2015_516; 3-hydroxyacyl-[acyl-carrier-protein] dehydratase: PS2015_1391.
(20) trans-Dodec-2-enoyl-[acp] <=> Dodecanoyl-[acyl-carrier protein]. Dodecanoyl-[acyl-carrier protein] + NAD+ <=> trans-Dodec-2-enoyl-[acp] + NADH + H+ (R04724, EC 1.3.1.9). Catalysed by enoyl-[acyl-carrier protein] reductase / trans-2-enoyl-CoA reductase (NAD+): PS2015_2886.
(21) Dodecanoyl-[acyl-carrier protein] + Malonyl-[acyl-carrier protein] <=> 3-Oxotetradecanoyl-[acp]. Dodecanoyl-[acyl-carrier protein] + Malonyl-[acyl-carrier protein] <=> 3-Oxotetradecanoyl-[acp] + CO2 + Acyl-carrier protein (R04726, EC 2.3.1.179, 2.3.1.41). Catalysed by 3-oxoacyl-[acyl-carrier-protein] synthase I: PS2015_515; 3-oxoacyl-[acyl-carrier-protein] synthase II: PS2015_1510.
(22) 3-Oxotetradecanoyl-[acp] <=> (3R)-3-Hydroxytetradecanoyl-[acyl-carrier protein]. (3R)-3-Hydroxytetradecanoyl-[acyl-carrier protein] + NADP+ <=> 3-Oxotetradecanoyl-[acp] + NADPH + H+ (R04566, EC 1.1.1.100). Catalysed by 3-oxoacyl-[acyl-carrier protein] reductase: PS2015_1508, PS2015_2891.
(23) (3R)-3-Hydroxytetradecanoyl-[acyl-carrier protein] <=> trans-Tetradec-2-enoyl-[acp]. (3R)-3-Hydroxytetradecanoyl-[acyl-carrier protein] <=> trans-Tetradec-2-enoyl-[acp] + H2O (R04568, EC 4.2.1.59). Catalysed by 3-hydroxyacyl-[acyl-carrier protein] dehydratase / trans-2-decenoyl-[acyl-carrier protein] isomerase: PS2015_516; 3-hydroxyacyl-[acyl-carrier-protein] dehydratase: PS2015_1391.
(24) trans-Tetradec-2-enoyl-[acp] <=> Tetradecanoyl-[acp]. Tetradecanoyl-[acp] + NAD+ <=> trans-Tetradec-2-enoyl-[acp] + NADH + H+ (R04966, EC 1.3.1.9). Catalysed by enoyl-[acyl-carrier protein] reductase / trans-2-enoyl-CoA reductase (NAD+): PS2015_2886.
(25) Tetradecanoyl-[acp] + Malonyl-[acyl-carrier protein] <=> 3-Oxohexadecanoyl-[acp]. Tetradecanoyl-[acp] + Malonyl-[acyl-carrier protein] <=> 3-Oxohexadecanoyl-[acp] + CO2 + Acyl-carrier protein (R04968, EC 2.3.1.179, 2.3.1.41). Catalysed by 3-oxoacyl-[acyl-carrier-protein] synthase I: PS2015_515; 3-oxoacyl-[acyl-carrier-protein] synthase II: PS2015_1510.
(26) 3-Oxohexadecanoyl-[acp] <=> (3R)-3-Hydroxypalmitoyl-[acyl-carrier protein]. (3R)-3-Hydroxypalmitoyl-[acyl-carrier protein] + NADP+ <=> 3-Oxohexadecanoyl-[acp] + NADPH + H+ (R04543, EC 1.1.1.100). Catalysed by 3-oxoacyl-[acyl-carrier protein] reductase: PS2015_1508, PS2015_2891.
(27) (3R)-3-Hydroxypalmitoyl-[acyl-carrier protein] <=> trans-Hexadec-2-enoyl-[acp]. (3R)-3-Hydroxypalmitoyl-[acyl-carrier protein] <=> trans-Hexadec-2-enoyl-[acp] + H2O (R04544, EC 4.2.1.59). Catalysed by 3-hydroxyacyl-[acyl-carrier protein] dehydratase / trans-2-decenoyl-[acyl-carrier protein] isomerase: PS2015_516; 3-hydroxyacyl-[acyl-carrier-protein] dehydratase: PS2015_1391.
(28) trans-Hexadec-2-enoyl-[acp] <=> Hexadecanoyl-[acp]. Hexadecanoyl-[acp] + NAD+ <=> trans-Hexadec-2-enoyl-[acp] + NADH + H+ (R04969, EC 1.3.1.9). Catalysed by enoyl-[acyl-carrier protein] reductase / trans-2-enoyl-CoA reductase (NAD+): PS2015_2886.

beta-Oxidation (module M00087, complete in this genome):
(1) Palmitoyl-CoA <=> trans-Hexadec-2-enoyl-CoA. Palmitoyl-CoA + FAD <=> trans-Hexadec-2-enoyl-CoA + FADH2 (R01279, EC 1.3.8.7, 1.3.8.8, 1.3.99.-). Catalysed by acyl-CoA dehydrogenase: PS2015_2101, PS2015_2727; long-chain-acyl-CoA dehydrogenase: PS2015_1359; acyl-CoA dehydrogenase: PS2015_2588.
(2) trans-Hexadec-2-enoyl-CoA <=> (S)-3-Hydroxyhexadecanoyl-CoA. (S)-3-Hydroxyhexadecanoyl-CoA <=> trans-Hexadec-2-enoyl-CoA + H2O (R04738, EC 4.2.1.17). Catalysed by 3-hydroxyacyl-CoA dehydrogenase / enoyl-CoA hydratase / 3-hydroxybutyryl-CoA epimerase: PS2015_2590; 3-hydroxyacyl-CoA dehydrogenase / enoyl-CoA hydratase / 3-hydroxybutyryl-CoA epimerase / enoyl-CoA isomerase: PS2015_1420.
(3) (S)-3-Hydroxyhexadecanoyl-CoA <=> 3-Oxopalmitoyl-CoA. (S)-3-Hydroxyhexadecanoyl-CoA + NAD+ <=> 3-Oxopalmitoyl-CoA + NADH + H+ (R04737, EC 1.1.1.35). Catalysed by 3-hydroxyacyl-CoA dehydrogenase / enoyl-CoA hydratase / 3-hydroxybutyryl-CoA epimerase: PS2015_2590; 3-hydroxyacyl-CoA dehydrogenase / enoyl-CoA hydratase / 3-hydroxybutyryl-CoA epimerase / enoyl-CoA isomerase: PS2015_1420; 3-hydroxyacyl-CoA dehydrogenase: PS2015_817.
(4) 3-Oxopalmitoyl-CoA <=> Tetradecanoyl-CoA + Acetyl-CoA. Tetradecanoyl-CoA + Acetyl-CoA <=> CoA + 3-Oxopalmitoyl-CoA (R03991, EC 2.3.1.16). Catalysed by acetyl-CoA acyltransferase: PS2015_1610, PS2015_848.
(5) Tetradecanoyl-CoA <=> trans-Tetradec-2-enoyl-CoA. Tetradecanoyl-CoA + FAD <=> trans-Tetradec-2-enoyl-CoA + FADH2 (R03990, EC 1.3.8.7, 1.3.8.8, 1.3.99.-). Catalysed by acyl-CoA dehydrogenase: PS2015_2101, PS2015_2727; long-chain-acyl-CoA dehydrogenase: PS2015_1359; acyl-CoA dehydrogenase: PS2015_2588.
(6) trans-Tetradec-2-enoyl-CoA <=> (S)-3-Hydroxytetradecanoyl-CoA. (S)-3-Hydroxytetradecanoyl-CoA <=> trans-Tetradec-2-enoyl-CoA + H2O (R04740, EC 4.2.1.17). Catalysed by 3-hydroxyacyl-CoA dehydrogenase / enoyl-CoA hydratase / 3-hydroxybutyryl-CoA epimerase: PS2015_2590; 3-hydroxyacyl-CoA dehydrogenase / enoyl-CoA hydratase / 3-hydroxybutyryl-CoA epimerase / enoyl-CoA isomerase: PS2015_1420.
(7) (S)-3-Hydroxytetradecanoyl-CoA <=> 3-Oxotetradecanoyl-CoA. (S)-3-Hydroxytetradecanoyl-CoA + NAD+ <=> 3-Oxotetradecanoyl-CoA + NADH (R04739, EC 1.1.1.35). Catalysed by 3-hydroxyacyl-CoA dehydrogenase / enoyl-CoA hydratase / 3-hydroxybutyryl-CoA epimerase: PS2015_2590; 3-hydroxyacyl-CoA dehydrogenase / enoyl-CoA hydratase / 3-hydroxybutyryl-CoA epimerase / enoyl-CoA isomerase: PS2015_1420; 3-hydroxyacyl-CoA dehydrogenase: PS2015_817.
(8) 3-Oxotetradecanoyl-CoA <=> Lauroyl-CoA + Acetyl-CoA. Lauroyl-CoA + Acetyl-CoA <=> CoA + 3-Oxotetradecanoyl-CoA (R03858, EC 2.3.1.16). Catalysed by acetyl-CoA acyltransferase: PS2015_1610, PS2015_848.
(9) Lauroyl-CoA <=> 2-trans-Dodecenoyl-CoA. Lauroyl-CoA + FAD <=> 2-trans-Dodecenoyl-CoA + FADH2 (R03857, EC 1.3.8.7, 1.3.8.8, 1.3.99.-). Catalysed by acyl-CoA dehydrogenase: PS2015_2101, PS2015_2727; long-chain-acyl-CoA dehydrogenase: PS2015_1359; acyl-CoA dehydrogenase: PS2015_2588.
(10) 2-trans-Dodecenoyl-CoA <=> (S)-3-Hydroxydodecanoyl-CoA. (S)-3-Hydroxydodecanoyl-CoA <=> 2-trans-Dodecenoyl-CoA + H2O (R04170, EC 4.2.1.17). Catalysed by 3-hydroxyacyl-CoA dehydrogenase / enoyl-CoA hydratase / 3-hydroxybutyryl-CoA epimerase: PS2015_2590; 3-hydroxyacyl-CoA dehydrogenase / enoyl-CoA hydratase / 3-hydroxybutyryl-CoA epimerase / enoyl-CoA isomerase: PS2015_1420.
(11) (S)-3-Hydroxydodecanoyl-CoA <=> 3-Oxododecanoyl-CoA. (S)-3-Hydroxydodecanoyl-CoA + NAD+ <=> 3-Oxododecanoyl-CoA + NADH + H+ (R04741, EC 1.1.1.35). Catalysed by 3-hydroxyacyl-CoA dehydrogenase / enoyl-CoA hydratase / 3-hydroxybutyryl-CoA epimerase: PS2015_2590; 3-hydroxyacyl-CoA dehydrogenase / enoyl-CoA hydratase / 3-hydroxybutyryl-CoA epimerase / enoyl-CoA isomerase: PS2015_1420; 3-hydroxyacyl-CoA dehydrogenase: PS2015_817.
(12) 3-Oxododecanoyl-CoA <=> Decanoyl-CoA + Acetyl-CoA. Decanoyl-CoA + Acetyl-CoA <=> CoA + 3-Oxododecanoyl-CoA (R04742, EC 2.3.1.16). Catalysed by acetyl-CoA acyltransferase: PS2015_1610, PS2015_848.
(13) Decanoyl-CoA <=> trans-Dec-2-enoyl-CoA. Decanoyl-CoA + FAD <=> trans-Dec-2-enoyl-CoA + FADH2 (R04754, EC 1.3.8.7, 1.3.8.8, 1.3.99.-). Catalysed by acyl-CoA dehydrogenase: PS2015_2101, PS2015_2727; long-chain-acyl-CoA dehydrogenase: PS2015_1359; acyl-CoA dehydrogenase: PS2015_2588.
(14) trans-Dec-2-enoyl-CoA <=> (S)-Hydroxydecanoyl-CoA. (S)-Hydroxydecanoyl-CoA <=> trans-Dec-2-enoyl-CoA + H2O (R04744, EC 4.2.1.17). Catalysed by 3-hydroxyacyl-CoA dehydrogenase / enoyl-CoA hydratase / 3-hydroxybutyryl-CoA epimerase: PS2015_2590; 3-hydroxyacyl-CoA dehydrogenase / enoyl-CoA hydratase / 3-hydroxybutyryl-CoA epimerase / enoyl-CoA isomerase: PS2015_1420.
(15) (S)-Hydroxydecanoyl-CoA <=> 3-Oxodecanoyl-CoA. (S)-Hydroxydecanoyl-CoA + NAD+ <=> 3-Oxodecanoyl-CoA + NADH + H+ (R04743, EC 1.1.1.35). Catalysed by 3-hydroxyacyl-CoA dehydrogenase: PS2015_817.
(16) 3-Oxodecanoyl-CoA <=> Octanoyl-CoA + Acetyl-CoA. Octanoyl-CoA + Acetyl-CoA <=> CoA + 3-Oxodecanoyl-CoA (R03778, EC 2.3.1.16). Catalysed by acetyl-CoA acyltransferase: PS2015_1610, PS2015_848.
(17) Octanoyl-CoA <=> trans-Oct-2-enoyl-CoA. Octanoyl-CoA + FAD <=> trans-Oct-2-enoyl-CoA + FADH2 (R03777, EC 1.3.8.7, 1.3.8.8, 1.3.99.-). Catalysed by acyl-CoA dehydrogenase: PS2015_2101, PS2015_2727; long-chain-acyl-CoA dehydrogenase: PS2015_1359; acyl-CoA dehydrogenase: PS2015_2588.
(18) trans-Oct-2-enoyl-CoA <=> (S)-3-Hydroxyoctanoyl-CoA. (S)-3-Hydroxyoctanoyl-CoA <=> trans-Oct-2-enoyl-CoA + H2O (R04746, EC 4.2.1.17). Catalysed by 3-hydroxyacyl-CoA dehydrogenase / enoyl-CoA hydratase / 3-hydroxybutyryl-CoA epimerase: PS2015_2590; 3-hydroxyacyl-CoA dehydrogenase / enoyl-CoA hydratase / 3-hydroxybutyryl-CoA epimerase / enoyl-CoA isomerase: PS2015_1420.
(19) (S)-3-Hydroxyoctanoyl-CoA <=> 3-Oxooctanoyl-CoA. (S)-3-Hydroxyoctanoyl-CoA + NAD+ <=> 3-Oxooctanoyl-CoA + NADH + H+ (R04745, EC 1.1.1.35). Catalysed by 3-hydroxyacyl-CoA dehydrogenase / enoyl-CoA hydratase / 3-hydroxybutyryl-CoA epimerase: PS2015_2590; 3-hydroxyacyl-CoA dehydrogenase / enoyl-CoA hydratase / 3-hydroxybutyryl-CoA epimerase / enoyl-CoA isomerase: PS2015_1420; 3-hydroxyacyl-CoA dehydrogenase: PS2015_817.
(20) 3-Oxooctanoyl-CoA <=> Hexanoyl-CoA + Acetyl-CoA. Hexanoyl-CoA + Acetyl-CoA <=> CoA + 3-Oxooctanoyl-CoA (R04747, EC 2.3.1.16). Catalysed by acetyl-CoA acyltransferase: PS2015_1610, PS2015_848.
(21) Hexanoyl-CoA <=> trans-Hex-2-enoyl-CoA. Hexanoyl-CoA + FAD <=> trans-Hex-2-enoyl-CoA + FADH2 (R04751, EC 1.3.8.7, 1.3.8.8, 1.3.99.-). Catalysed by acyl-CoA dehydrogenase: PS2015_2101, PS2015_2727; long-chain-acyl-CoA dehydrogenase: PS2015_1359; acyl-CoA dehydrogenase: PS2015_2588.
(22) trans-Hex-2-enoyl-CoA <=> (S)-Hydroxyhexanoyl-CoA. (S)-Hydroxyhexanoyl-CoA <=> trans-Hex-2-enoyl-CoA + H2O (R04749, EC 4.2.1.17). Catalysed by 3-hydroxyacyl-CoA dehydrogenase / enoyl-CoA hydratase / 3-hydroxybutyryl-CoA epimerase: PS2015_2590; 3-hydroxyacyl-CoA dehydrogenase / enoyl-CoA hydratase / 3-hydroxybutyryl-CoA epimerase / enoyl-CoA isomerase: PS2015_1420.
(23) (S)-Hydroxyhexanoyl-CoA <=> 3-Oxohexanoyl-CoA. (S)-Hydroxyhexanoyl-CoA + NAD+ <=> 3-Oxohexanoyl-CoA + NADH + H+ (R04748, EC 1.1.1.35). Catalysed by 3-hydroxyacyl-CoA dehydrogenase / enoyl-CoA hydratase / 3-hydroxybutyryl-CoA epimerase: PS2015_2590; 3-hydroxyacyl-CoA dehydrogenase / enoyl-CoA hydratase / 3-hydroxybutyryl-CoA epimerase / enoyl-CoA isomerase: PS2015_1420; 3-hydroxyacyl-CoA dehydrogenase: PS2015_817.
(24) 3-Oxohexanoyl-CoA <=> Butanoyl-CoA + Acetyl-CoA. Acetyl-CoA + Butanoyl-CoA <=> CoA + 3-Oxohexanoyl-CoA (R01177, EC 2.3.1.16, 2.3.1.9). Catalysed by acetyl-CoA C-acetyltransferase: PS2015_1610, PS2015_2363, PS2015_2591, PS2015_848, PS2015_867.
(25) Butanoyl-CoA <=> Crotonoyl-CoA. Butanoyl-CoA + FAD <=> FADH2 + Crotonoyl-CoA (R01175, EC 1.3.8.7, 1.3.99.-). Catalysed by acyl-CoA dehydrogenase: PS2015_2101, PS2015_2727; acyl-CoA dehydrogenase: PS2015_2588.
(26) Crotonoyl-CoA <=> (S)-3-Hydroxybutanoyl-CoA. (S)-3-Hydroxybutanoyl-CoA <=> Crotonoyl-CoA + H2O (R03026, EC 4.2.1.17). Catalysed by 3-hydroxyacyl-CoA dehydrogenase / enoyl-CoA hydratase / 3-hydroxybutyryl-CoA epimerase: PS2015_2590; 3-hydroxyacyl-CoA dehydrogenase / enoyl-CoA hydratase / 3-hydroxybutyryl-CoA epimerase / enoyl-CoA isomerase: PS2015_1420.
(27) (S)-3-Hydroxybutanoyl-CoA <=> Acetoacetyl-CoA. (S)-3-Hydroxybutanoyl-CoA + NAD+ <=> Acetoacetyl-CoA + NADH + H+ (R01975, EC 1.1.1.35). Catalysed by 3-hydroxyacyl-CoA dehydrogenase / enoyl-CoA hydratase / 3-hydroxybutyryl-CoA epimerase: PS2015_2590; 3-hydroxyacyl-CoA dehydrogenase / enoyl-CoA hydratase / 3-hydroxybutyryl-CoA epimerase / enoyl-CoA isomerase: PS2015_1420; 3-hydroxyacyl-CoA dehydrogenase: PS2015_817.
(28) Acetoacetyl-CoA <=> Acetyl-CoA. 2 Acetyl-CoA <=> CoA + Acetoacetyl-CoA (R00238, EC 2.3.1.16, 2.3.1.9). Catalysed by acetyl-CoA C-acetyltransferase: PS2015_1610, PS2015_2363, PS2015_2591, PS2015_848, PS2015_867.

Tetrahydrofolate biosynthesis, GTP => THF (module M00126, complete in this genome):
(1) GTP <=> Formamidopyrimidine nucleoside triphosphate. GTP + H2O <=> Formamidopyrimidine nucleoside triphosphate (R00428, EC 3.5.4.16). Catalysed by GTP cyclohydrolase IA: PS2015_1859.
(2) Formamidopyrimidine nucleoside triphosphate <=> 2,5-Diaminopyrimidine nucleoside triphosphate. Formamidopyrimidine nucleoside triphosphate + H2O <=> 2,5-Diaminopyrimidine nucleoside triphosphate + Formate (R05046, EC 3.5.4.16). Catalysed by GTP cyclohydrolase IA: PS2015_1859.
(3) 2,5-Diaminopyrimidine nucleoside triphosphate <=> 2,5-Diamino-6-(5'-triphosphoryl-3',4'-trihydroxy-2'-oxopentyl)-amino-4-oxopyrimidine (R05048, EC 3.5.4.16). Catalysed by GTP cyclohydrolase IA: PS2015_1859.
(4) 2,5-Diamino-6-(5'-triphosphoryl-3',4'-trihydroxy-2'-oxopentyl)-amino-4-oxopyrimidine <=> 7,8-Dihydroneopterin 3'-triphosphate. 7,8-Dihydroneopterin 3'-triphosphate + H2O <=> 2,5-Diamino-6-(5'-triphosphoryl-3',4'-trihydroxy-2'-oxopentyl)-amino-4-oxopyrimidine (R04639, EC 3.5.4.16). Catalysed by GTP cyclohydrolase IA: PS2015_1859.
(5) 7,8-Dihydroneopterin 3'-triphosphate <=> Dihydroneopterin phosphate. Reaction R04638. No gene is listed for this step.
(6) Dihydroneopterin phosphate <=> 7,8-Dihydroneopterin. Reaction R04621. No gene is listed for this step.
Alternative to steps 5-6: 7,8-Dihydroneopterin 3'-triphosphate <=> 7,8-Dihydroneopterin. 7,8-Dihydroneopterin 3'-triphosphate + 3 H2O <=> 7,8-Dihydroneopterin + 3 Orthophosphate (R04620, EC 3.1.3.1). Catalysed by alkaline phosphatase: PS2015_2589; alkaline phosphatase D: PS2015_2549.
(7) 7,8-Dihydroneopterin <=> 6-(Hydroxymethyl)-7,8-dihydropterin. 7,8-Dihydroneopterin <=> Glycolaldehyde + 6-(Hydroxymethyl)-7,8-dihydropterin (R03504, EC 4.1.2.25). Catalysed by 7,8-dihydroneopterin aldolase/epimerase/oxygenase: PS2015_2742.
(8) 6-(Hydroxymethyl)-7,8-dihydropterin <=> 6-Hydroxymethyl-7,8-dihydropterin diphosphate. ATP + 6-(Hydroxymethyl)-7,8-dihydropterin <=> AMP + 6-Hydroxymethyl-7,8-dihydropterin diphosphate (R03503, EC 2.7.6.3). Catalysed by 2-amino-4-hydroxy-6-hydroxymethyldihydropteridine diphosphokinase: PS2015_2679, PS2015_2741.
(9) From the product of step 7: 6-(Hydroxymethyl)-7,8-dihydropterin <=> Dihydropteroate. 6-(Hydroxymethyl)-7,8-dihydropterin + 4-Aminobenzoate <=> Dihydropteroate + H2O (R03066, EC 2.5.1.15). Catalysed by dihydropteroate synthase: PS2015_2663.
(10) From the product of step 8: 6-Hydroxymethyl-7,8-dihydropterin diphosphate <=> Dihydropteroate. 6-Hydroxymethyl-7,8-dihydropterin diphosphate + 4-Aminobenzoate <=> Diphosphate + Dihydropteroate (R03067, EC 2.5.1.15). Catalysed by dihydropteroate synthase: PS2015_2663.
(11) Dihydropteroate <=> Dihydrofolate. ATP + Dihydropteroate + L-Glutamate <=> ADP + Orthophosphate + Dihydrofolate (R02237, EC 6.3.2.12, 6.3.2.17). Catalysed by dihydrofolate synthase / folylpolyglutamate synthase: PS2015_1847.
(12) Dihydrofolate <=> Tetrahydrofolate. Tetrahydrofolate + NAD+ <=> Dihydrofolate + NADH + H+ (R00936, EC 1.5.1.3). Catalysed by dihydrofolate reductase: PS2015_149. Alternatively: Tetrahydrofolate + NADP+ <=> Dihydrofolate + NADPH + H+ (R00939, EC 1.5.1.3). Catalysed by dihydrofolate reductase: PS2015_149.

De novo purine biosynthesis, PRPP + glutamine => IMP (module M00048, complete in this genome):
(1) 5-Phospho-alpha-D-ribose 1-diphosphate + L-Glutamine <=> 5-Phosphoribosylamine. 5-Phosphoribosylamine + Diphosphate + L-Glutamate <=> L-Glutamine + 5-Phospho-alpha-D-ribose 1-diphosphate + H2O (R01072, EC 2.4.2.14). Catalysed by amidophosphoribosyltransferase: PS2015_1844.
(2) 5-Phosphoribosylamine <=> 5'-Phosphoribosylglycinamide. ATP + 5-Phosphoribosylamine + Glycine <=> ADP + Orthophosphate + 5'-Phosphoribosylglycinamide (R04144, EC 6.3.4.13). Catalysed by phosphoribosylamine---glycine ligase: PS2015_505.
(3) 5'-Phosphoribosylglycinamide <=> 5'-Phosphoribosyl-N-formylglycinamide. 10-Formyltetrahydrofolate + 5'-Phosphoribosylglycinamide <=> Tetrahydrofolate + 5'-Phosphoribosyl-N-formylglycinamide (R04325, EC 2.1.2.2). Catalysed by phosphoribosylglycinamide formyltransferase 1: PS2015_1998. Alternatively: Formate + ATP + 5'-Phosphoribosylglycinamide <=> ADP + Orthophosphate + 5'-Phosphoribosyl-N-formylglycinamide (R06974, EC 6.3.1.21). Catalysed by phosphoribosylglycinamide formyltransferase 2: PS2015_1320.
(4) 5'-Phosphoribosyl-N-formylglycinamide <=> 2-(Formamido)-N1-(5'-phosphoribosyl)acetamidine. ATP + 5'-Phosphoribosyl-N-formylglycinamide + L-Glutamine + H2O <=> ADP + Orthophosphate + 2-(Formamido)-N1-(5'-phosphoribosyl)acetamidine + L-Glutamate (R04463, EC 6.3.5.3). Catalysed by phosphoribosylformylglycinamidine synthase: PS2015_1230.
(5) 2-(Formamido)-N1-(5'-phosphoribosyl)acetamidine <=> Aminoimidazole ribotide. ATP + 2-(Formamido)-N1-(5'-phosphoribosyl)acetamidine <=> ADP + Orthophosphate + Aminoimidazole ribotide (R04208, EC 6.3.3.1). Catalysed by phosphoribosylformylglycinamidine cyclo-ligase: PS2015_1997.
(6) Aminoimidazole ribotide <=> 5-Carboxyamino-1-(5-phospho-D-ribosyl)imidazole. ATP + Aminoimidazole ribotide + HCO3- <=> ADP + Orthophosphate + 5-Carboxyamino-1-(5-phospho-D-ribosyl)imidazole (R07404, EC 6.3.4.18). Catalysed by 5-(carboxyamino)imidazole ribonucleotide synthase: PS2015_2260.
(7) 5-Carboxyamino-1-(5-phospho-D-ribosyl)imidazole <=> 1-(5-Phospho-D-ribosyl)-5-amino-4-imidazolecarboxylate (R07405, EC 5.4.99.18). Catalysed by 5-(carboxyamino)imidazole ribonucleotide mutase: PS2015_2261.
(8) 1-(5-Phospho-D-ribosyl)-5-amino-4-imidazolecarboxylate <=> 1-(5'-Phosphoribosyl)-5-amino-4-(N-succinocarboxamide)-imidazole. ATP + 1-(5-Phospho-D-ribosyl)-5-amino-4-imidazolecarboxylate + L-Aspartate <=> ADP + Orthophosphate + 1-(5'-Phosphoribosyl)-5-amino-4-(N-succinocarboxamide)-imidazole (R04591, EC 6.3.2.6). Catalysed by phosphoribosylaminoimidazole-succinocarboxamide synthase: PS2015_1549.
(9) 1-(5'-Phosphoribosyl)-5-amino-4-(N-succinocarboxamide)-imidazole <=> 1-(5'-Phosphoribosyl)-5-amino-4-imidazolecarboxamide. 1-(5'-Phosphoribosyl)-5-amino-4-(N-succinocarboxamide)-imidazole <=> Fumarate + 1-(5'-Phosphoribosyl)-5-amino-4-imidazolecarboxamide (R04559, EC 4.3.2.2). Catalysed by adenylosuccinate lyase: PS2015_1570.
(10) 1-(5'-Phosphoribosyl)-5-amino-4-imidazolecarboxamide <=> 1-(5'-Phosphoribosyl)-5-formamido-4-imidazolecarboxamide. 10-Formyltetrahydrofolate + 1-(5'-Phosphoribosyl)-5-amino-4-imidazolecarboxamide <=> Tetrahydrofolate + 1-(5'-Phosphoribosyl)-5-formamido-4-imidazolecarboxamide (R04560, EC 2.1.2.3). Catalysed by phosphoribosylaminoimidazolecarboxamide formyltransferase / IMP cyclohydrolase: PS2015_506.
(11) 1-(5'-Phosphoribosyl)-5-formamido-4-imidazolecarboxamide <=> IMP. IMP + H2O <=> 1-(5'-Phosphoribosyl)-5-formamido-4-imidazolecarboxamide (R01127, EC 3.5.4.10). Catalysed by phosphoribosylaminoimidazolecarboxamide formyltransferase / IMP cyclohydrolase: PS2015_506.

Citrate cycle (TCA cycle, Krebs cycle) (module M00009, complete in this genome):
(1) Acetyl-CoA + Oxaloacetate <=> Citrate. Citrate + CoA <=> Acetyl-CoA + H2O + Oxaloacetate (R00351, EC 2.3.3.1, 2.3.3.5). Catalysed by citrate synthase: PS2015_1485; 2-methylcitrate synthase: PS2015_1310.
(2) Citrate <=> Isocitrate. Citrate <=> cis-Aconitate + H2O (R01325, EC 4.2.1.3). Catalysed by aconitate hydratase: PS2015_987; aconitate hydratase 2 / 2-methylisocitrate dehydratase: PS2015_1886. Then: Isocitrate <=> cis-Aconitate + H2O (R01900, EC 4.2.1.3). Catalysed by aconitate hydratase: PS2015_987; aconitate hydratase 2 / 2-methylisocitrate dehydratase: PS2015_1886. Alternatively: Citrate <=> Isocitrate (R01324, EC 4.2.1.3). Catalysed by aconitate hydratase: PS2015_987; aconitate hydratase 2 / 2-methylisocitrate dehydratase: PS2015_1886.
(3) Isocitrate <=> 2-Oxoglutarate. Isocitrate + NADP+ <=> Oxalosuccinate + NADPH + H+ (R01899, EC 1.1.1.42). Catalysed by isocitrate dehydrogenase: PS2015_2798, PS2015_604. Then: Oxalosuccinate <=> 2-Oxoglutarate + CO2 (R00268, EC 1.1.1.42). Catalysed by isocitrate dehydrogenase: PS2015_2798, PS2015_604. Alternatively: Isocitrate + NADP+ <=> 2-Oxoglutarate + CO2 + NADPH + H+ (R00267, EC 1.1.1.42). Catalysed by isocitrate dehydrogenase: PS2015_2798, PS2015_604.
(4) 2-Oxoglutarate + Enzyme N6-(lipoyl)lysine => [Dihydrolipoyllysine-residue succinyltransferase] S-succinyldihydrolipoyllysine. 2-Oxoglutarate + Thiamin diphosphate <=> 3-Carboxy-1-hydroxypropyl-ThPP + CO2 (R00621, EC 1.2.4.2). Catalysed by 2-oxoglutarate dehydrogenase E1 component: PS2015_1490. Then: 3-Carboxy-1-hydroxypropyl-ThPP + Enzyme N6-(lipoyl)lysine <=> [Dihydrolipoyllysine-residue succinyltransferase] S-succinyldihydrolipoyllysine + Thiamin diphosphate (R03316, EC 1.2.4.2). Catalysed by 2-oxoglutarate dehydrogenase E1 component: PS2015_1490. Alternatively: 2-Oxoglutarate + Enzyme N6-(lipoyl)lysine <=> [Dihydrolipoyllysine-residue succinyltransferase] S-succinyldihydrolipoyllysine + CO2 (R01700, EC 1.2.4.2). Catalysed by 2-oxoglutarate dehydrogenase E1 component: PS2015_1490.
(5) [Dihydrolipoyllysine-residue succinyltransferase] S-succinyldihydrolipoyllysine => Succinyl-CoA + Enzyme N6-(dihydrolipoyl)lysine. Succinyl-CoA + Enzyme N6-(dihydrolipoyl)lysine <=> CoA + [Dihydrolipoyllysine-residue succinyltransferase] S-succinyldihydrolipoyllysine (R02570, EC 2.3.1.61). Catalysed by 2-oxoglutarate dehydrogenase E2 component (dihydrolipoamide succinyltransferase): PS2015_1491, PS2015_2789.
(6) Enzyme N6-(dihydrolipoyl)lysine <=> Enzyme N6-(lipoyl)lysine. Enzyme N6-(dihydrolipoyl)lysine + NAD+ <=> Enzyme N6-(lipoyl)lysine + NADH + H+ (R07618, EC 1.8.1.4). Catalysed by dihydrolipoyl dehydrogenase: PS2015_1492.
(7) Succinyl-CoA <=> Succinate. ATP + Succinate + CoA <=> ADP + Orthophosphate + Succinyl-CoA (R00405, EC 6.2.1.5). Catalysed by succinyl-CoA synthetase alpha subunit: PS2015_1494; succinyl-CoA synthetase beta subunit: PS2015_1493.
(8) Succinate <=> Fumarate. Quinone + Succinate <=> Hydroquinone + Fumarate (R02164, EC 1.3.5.1). Catalysed by succinate dehydrogenase flavoprotein subunit: PS2015_1488; succinate dehydrogenase iron-sulfur subunit: PS2015_1489; succinate dehydrogenase cytochrome b subunit: PS2015_1486; succinate dehydrogenase membrane anchor subunit: PS2015_1487.
(9) Fumarate <=> (S)-Malate. (S)-Malate <=> Fumarate + H2O (R01082, EC 4.2.1.2). Catalysed by fumarate hydratase, class I: PS2015_2198; fumarate hydratase, class II: PS2015_988.
(10) (S)-Malate <=> Oxaloacetate. (S)-Malate + NAD+ <=> Oxaloacetate + NADH + H+ (R00342, EC 1.1.1.37). Catalysed by malate dehydrogenase: PS2015_1201.

Valine/isoleucine biosynthesis, pyruvate => valine / 2-oxobutanoate => isoleucine (module M00019, complete in this genome):
(1) Pyruvate <=> (S)-2-Acetolactate. (S)-2-Acetolactate + CO2 <=> 2 Pyruvate (R00226, EC 2.2.1.6). Catalysed by acetolactate synthase I/II/III large subunit: PS2015_2130, PS2015_789; acetolactate synthase I/III small subunit: PS2015_2129.
(2) (S)-2-Acetolactate <=> 3-Hydroxy-3-methyl-2-oxobutanoic acid (R05071, EC 1.1.1.86). Catalysed by ketol-acid reductoisomerase: PS2015_2128.
(3) 3-Hydroxy-3-methyl-2-oxobutanoic acid => (R)-2,3-Dihydroxy-3-methylbutanoate. (R)-2,3-Dihydroxy-3-methylbutanoate + NADP+ <=> 3-Hydroxy-3-methyl-2-oxobutanoic acid + NADPH + H+ (R04440, EC 1.1.1.86). Catalysed by ketol-acid reductoisomerase: PS2015_2128.
Alternative to steps 2-3: (S)-2-Acetolactate => (R)-2,3-Dihydroxy-3-methylbutanoate. (R)-2,3-Dihydroxy-3-methylbutanoate + NADP+ <=> (S)-2-Acetolactate + NADPH + H+ (R04439, EC 1.1.1.86). Catalysed by ketol-acid reductoisomerase: PS2015_2128.
(4) (R)-2,3-Dihydroxy-3-methylbutanoate <=> 3-Methyl-2-oxobutanoic acid. (R)-2,3-Dihydroxy-3-methylbutanoate <=> 3-Methyl-2-oxobutanoic acid + H2O (R04441, EC 4.2.1.9). Catalysed by dihydroxy-acid dehydratase: PS2015_2762, PS2015_2827.
(5) 3-Methyl-2-oxobutanoic acid <=> L-Valine. L-Valine + 2-Oxoglutarate <=> 3-Methyl-2-oxobutanoic acid + L-Glutamate (R01214, EC 2.6.1.42). Catalysed by branched-chain amino acid aminotransferase: PS2015_1833.
(6) New starting compound: 2-Oxobutanoate <=> (S)-2-Aceto-2-hydroxybutanoate. Pyruvate + 2-Oxobutanoate <=> (S)-2-Aceto-2-hydroxybutanoate + CO2 (R08648, EC 2.2.1.6). Catalysed by acetolactate synthase I/II/III large subunit: PS2015_2130, PS2015_789; acetolactate synthase I/III small subunit: PS2015_2129.
(7) (S)-2-Aceto-2-hydroxybutanoate <=> (R)-3-Hydroxy-3-methyl-2-oxopentanoate (R05069, EC 1.1.1.86). Catalysed by ketol-acid reductoisomerase: PS2015_2128.
(8) (R)-3-Hydroxy-3-methyl-2-oxopentanoate => (R)-2,3-Dihydroxy-3-methylpentanoate. (R)-2,3-Dihydroxy-3-methylpentanoate + NADP+ <=> (R)-3-Hydroxy-3-methyl-2-oxopentanoate + NADPH + H+ (R05068, EC 1.1.1.86). Catalysed by ketol-acid reductoisomerase: PS2015_2128.
